Naphthalene degradation - Roseovarius sp. THAF27
KEGG pathway roh00626
Organism: Roseovarius sp. THAF27 (Prokaryotes > Bacteria > Alphaproteobacteria > Roseovarius)
Genes are placed on KEGG's reference pathway by orthology. The organism may not use every step.
Class: Metabolism > Xenobiotics biodegradation and metabolism

## Reactions
  1-Hydroxymethylnaphthalene => 1-Naphthaldehyde. 1-Hydroxymethylnaphthalene + NAD+ <=> 1-Naphthaldehyde + NADH + H+ (R06917, EC 1.1.1.1). Catalysed by S-(hydroxymethyl)glutathione dehydrogenase / alcohol dehydrogenase: frmA (FIU89_03600), flhA (FIU89_13725).
  (2-Naphthyl)methanol => 2-Naphthaldehyde. (2-Naphthyl)methanol + NAD+ <=> 2-Naphthaldehyde + NADH + H+ (R06927, EC 1.1.1.1). Catalysed by S-(hydroxymethyl)glutathione dehydrogenase / alcohol dehydrogenase: frmA, flhA.
